Methionine Metabolism in an organism or community that the file does not name
Subsystem of ModelinRefCondition_rib_D_c (bgoli/cbmpy-dev), a genome-scale metabolic model of an organism or community that the file does not name. It holds 5 reactions.
The model file names no subsystems; reactions are grouped by the subsystem or pathway that their identifiers have in BiGG, VMH, KEGG or MetaCyc, so a group may be only a fragment of its pathway.

reaction | equation | compartment | EC | gene rule | PMID
HSERTA: homoserine O-trans-acetylase | Acetyl-CoA + L-Homoserine => CoA + O Acetyl L homoserine | cytosol | 2.3.1.31 | - | -
AHCi: adenosylhomocysteinase | H2O + S-Adenosyl-L-homocysteine => Adenosine + L-Homocysteine | cytosol | 3.3.1.1 | - | -
METS: methionine synthase irreversible | L-Homocysteine + 5-Methyltetrahydrofolate => H+ + 5,6,7,8-Tetrahydrofolate + L-Methionine | cytosol | 2.1.1.13 | - | -
METAT: methionine adenosyltransferase | ATP + H2O + L-Methionine => Diphosphate + Phosphate + S-Adenosyl-L-methionine | cytosol | 2.5.1.6 | - | -
CYSTL: cystathionine b-lyase | H2O + L-Cystathionine => Pyruvate + L-Homocysteine + Ammonium | cytosol | 4.4.1.8 | - | -